One subsystem of 1234 (emmaatlls/git_repository_emma), a genome-scale metabolic model of an organism or community that the file does not name: 8 reactions and 14 genes.
The model file names no subsystems; reactions are grouped by the subsystem or pathway that their identifiers have in BiGG, VMH, KEGG or MetaCyc, so a group may be only a fragment of its pathway.

1. Alanine racemase, EC 5.1.1.1
   L-Alanine <=> D-Alanine  (cytosol)
   Genes: ECPGAH_00316 or ECPGAH_01784 or ECPGAH_02464

2. D-Amino acid dehydrogenase, EC 1.4.99.1
   D-Alanine + FAD + H2O => FADH2 + Ammonium + Pyruvate  (cytosol)
   Genes: ECPGAH_04934

3. L-alanine transaminase, EC 2.6.1.2
   2-Oxoglutarate + L-Alanine <=> L-Glutamate + Pyruvate  (cytosol)
   Genes: ECPGAH_02435 or ECPGAH_04260

4. Aspartate transaminase, EC 2.6.1.1
   2-Oxoglutarate + L-Aspartate <=> L-Glutamate + Oxaloacetate  (cytosol)
   Genes: ECPGAH_02435 or ECPGAH_02476 or ECPGAH_02479 or ECPGAH_03286 or ECPGAH_03551 or ECPGAH_05379

5. E L-alanine-alpha-keto acid aminotransferase, EC 2.6.1.12
   L-Alanine + Oxaloacetate <=> L-Aspartate + Pyruvate  (cytosol)
   Genes: ECPGAH_03551

6. Asparagine synthase (glutamine-hydrolysing), EC 6.3.5.4
   L-Aspartate + ATP + L-Glutamine + H2O => AMP + L-Asparagine + L-Glutamate + H+ + Diphosphate  (cytosol)
   Genes: ECPGAH_02508

7. L-asparaginase, EC 3.5.1.1, 3.5.1.38, 3.5.5.4
   L-Asparagine + H2O => L-Aspartate + Ammonium  (cytosol)
   Genes: ECPGAH_03524

8. Aspartate racemase, EC 5.1.1.13
   D-Aspartate <=> L-Aspartate  (cytosol)
   Genes: ECPGAH_03740

Subsystem: Alanine and Aspartate Metabolism